Cholesterol metabolism in Bifidobacterium longum infantis ATCC 15697
Subsystem of AGORA 1.03 Bifidobacterium longum infantis ATCC 15697, a genome-scale metabolic model of Bifidobacterium longum infantis ATCC 15697. It holds 3 reactions and 1 gene.

reaction | equation | compartment | EC | gene rule | PMID
DMATT: Dimethylallyltranstransferase | Dimethylallyl diphosphate + Isopentenyl diphosphate → Geranyl diphosphate + Diphosphate | cytosol | 2.5.1.1 | - | -
GRTT: Geranyltranstransferase | Geranyl diphosphate + Isopentenyl diphosphate → Farnesyl diphosphate + Diphosphate | cytosol | 2.5.1.10 | - | -
FT: Farnesyltranstransferase (Trans, Trans, Cis-Geranylgeranyl Diphosphate-Generating) | Farnesyl diphosphate + Isopentenyl diphosphate → Diphosphate + trans,trans,cis-Geranylgeranyl diphosphate | cytosol | 2.5.1.- | 391904.5.peg.782 | -